Fatty acid elongation (odd-chain) in Homo sapiens
Subsystem of Generic genome-scale metabolic model of Homo sapiens (QuantitativeBiology/ai-hackathon-humangem), a genome-scale metabolic model of Homo sapiens. It holds 12 reactions and 15 genes.

1. very-long-chain 3-oxoacyl-CoA synthase (heptadecanoyl-CoA) (MAR02259), EC 2.3.1.199
   H+ + heptadecanoyl-CoA + malonyl-CoA => 3-oxononadecanoyl-CoA + CO2 + CoA  (cytosol)
   Genes: ELOVL5 or ELOVL1 or ELOVL4 or ELOVL3 or ELOVL7 or ELOVL6 or ELOVL2
   Evidence: PMID 10479480
   MetaNetX MNXR158475

2. hydroxysteroid 17-beta dehydrogenase (3-oxononadecanoyl-CoA) (MAR02260), EC 1.1.1.330
   3-oxononadecanoyl-CoA + H+ + NADPH => 3-hydroxynonadecanoyl-CoA + NADP+  (cytosol)
   Genes: HSD17B12
   Evidence: PMID 10479480
   MetaNetX MNXR158476

3. very-long-chain (3R)-3-hydroxyacyl-CoA dehydratase (3-hydroxynonadecanoyl-CoA) (MAR02261), EC 4.2.1.134
   3-hydroxynonadecanoyl-CoA => (2E)-nonadecenoyl-CoA + H2O  (cytosol)
   Genes: HACD3 or HIGD2A or HACD1 or HACD4 or HACD2
   Evidence: PMID 10479480

4. very-long-chain enoyl-CoA reductase ((2E)-nonadecenoyl-CoA) (MAR02262), EC 1.3.1.93
   (2E)-nonadecenoyl-CoA + H+ + NADPH => NADP+ + nonadecanoyl-CoA  (cytosol)
   Genes: TECR or TECRL
   Evidence: PMID 10479480

5. very-long-chain 3-oxoacyl-CoA synthase (malonyl-CoA) (MAR02263), EC 2.3.1.199
   H+ + malonyl-CoA + nonadecanoyl-CoA => 3-oxoheneicosanoyl-CoA + CO2 + CoA  (cytosol)
   Genes: ELOVL5 or ELOVL1 or ELOVL4 or ELOVL3 or ELOVL7 or ELOVL6 or ELOVL2
   Evidence: PMID 10479480
   MetaNetX MNXR158479

6. hydroxysteroid 17-beta dehydrogenase (3-oxoheneicosanoyl-CoA) (MAR02264), EC 1.1.1.330
   3-oxoheneicosanoyl-CoA + H+ + NADPH => 3-hydroxyheneicosanoyl-CoA + NADP+  (cytosol)
   Genes: HSD17B12
   Evidence: PMID 10479480
   MetaNetX MNXR158480

7. very-long-chain (3R)-3-hydroxyacyl-CoA dehydratase (3-hydroxyheneicosanoyl-CoA) (MAR02265), EC 4.2.1.134
   3-hydroxyheneicosanoyl-CoA => (2E)-heneicosenoyl-CoA + H2O  (cytosol)
   Genes: HACD3 or HIGD2A or HACD1 or HACD4 or HACD2
   Evidence: PMID 10479480
   MetaNetX MNXR158481

8. very-long-chain enoyl-CoA reductase ((2E)-heneicosenoyl-CoA) (MAR02266), EC 1.3.1.93
   (2E)-heneicosenoyl-CoA + H+ + NADPH => heneicosanoyl-CoA + NADP+  (cytosol)
   Genes: TECR or TECRL
   Evidence: PMID 10479480
   MetaNetX MNXR158482

9. very-long-chain 3-oxoacyl-CoA synthase (heneicosanoyl-CoA) (MAR02267), EC 2.3.1.199
   H+ + heneicosanoyl-CoA + malonyl-CoA => 3-oxotricosanoyl-CoA + CO2 + CoA  (cytosol)
   Genes: ELOVL5 or ELOVL1 or ELOVL4 or ELOVL3 or ELOVL7 or ELOVL6 or ELOVL2
   Evidence: PMID 10479480
   MetaNetX MNXR158483

10. hydroxysteroid 17-beta dehydrogenase (3-oxotricosanoyl-CoA) (MAR02268), EC 1.1.1.330
   3-oxotricosanoyl-CoA + H+ + NADPH => 3-hydroxytricosanoyl-CoA + NADP+  (cytosol)
   Genes: HSD17B12
   Evidence: PMID 10479480

11. very-long-chain (3R)-3-hydroxyacyl-CoA dehydratase (3-hydroxytricosanoyl-CoA) (MAR02269), EC 4.2.1.134
   3-hydroxytricosanoyl-CoA => (2E)-tricosenoyl-CoA + H2O  (cytosol)
   Genes: HACD3 or HACD1 or HACD4 or HACD2
   Evidence: PMID 10479480

12. trans-2,3-enoyl-CoA reductase ((2E)-tricosenoyl-CoA) (MAR02270), EC 1.3.1.93
   (2E)-tricosenoyl-CoA + H+ + NADPH => NADP+ + tricosanoyl-CoA  (cytosol)
   Genes: TECR
   Evidence: PMID 10479480
   MetaNetX MNXR158486